filtered-Reactions.tbl (DriesClose/Validation-PaRMMoSaHN): L-methionine degradation III
Organism: an organism or community that the file does not name
17 reactions and 5 genes.

- NAD + Ethanol ⇌ H+ + NADH + Acetaldehyde in the cytosol. Ethanol:NAD+ oxidoreductase (EC 1.1.1.1), encoded by KDHFCO_12640.
- NAD + Glycerol ⇌ H+ + NADH + D-Glyceraldehyde in the cytosol. Glycerol:NAD+ oxidoreductase (EC 1.1.1.1), encoded by KDHFCO_01455 or KDHFCO_01865 or KDHFCO_06540 or KDHFCO_10675 or KDHFCO_12640.
- NAD + Retinol ⇌ H+ + NADH + Retinal in the cytosol. Retinol:NAD+ oxidoreductase (EC 1.1.1.1), encoded by KDHFCO_12640.
- H+ + NADH + Propanal ⇌ NAD + Optal in the cytosol. Propane-1,3-diol:NAD+ 1-oxidoreductase (EC 1.1.1.1), encoded by KDHFCO_12640.
- NAD + 2-phenylethanol ⇌ H+ + NADH + alpha-Tolualdehyde in the cytosol. Phenylethylalcohol:NAD+ oxidoreductase (EC 1.1.1.1), encoded by KDHFCO_12640.
- NAD + Tyrosol ⇌ H+ + NADH + 4-Hydroxyphenylacetaldehyde in the cytosol. 4-Hydroxyphenylethanol:NAD+ oxidoreductase (EC 1.1.1.1), encoded by KDHFCO_12640.
- NAD + 5beta-Cholestane-3alpha,7alpha,26-triol ⇌ H+ + NADH + 3alpha,7alpha-Dihydroxy-5beta-cholestan-26-al in the cytosol. rxn03282 (EC 1.1.1.1), encoded by KDHFCO_12640.
- NAD + 3,4-Dihydroxyphenylethyleneglycol ⇌ H+ + NADH + 3,4-Dihydroxymandelaldehyde in the cytosol. 3,4-Dihydroxyphenylethyleneglycol:NAD+ oxidoreductase (EC 1.1.1.1), encoded by KDHFCO_12640.
- NAD + Isoamyl alcohol ⇌ H+ + NADH + 3-Methylbutanal in the cytosol. 3-Methylbutanol:NAD(P) oxidoreductase (EC 1.1.1.1), encoded by KDHFCO_12640.
- NAD + 1-Naphthalenemethanol ⇌ H+ + NADH + 1-Naphthaldehyde in the cytosol. 1-hydroxymethylnaphthalene:NAD+ oxidoreductase (EC 1.1.1.1), encoded by KDHFCO_12640.
- NAD + (2-Naphthyl)methanol ⇌ H+ + NADH + 2-Naphthaldehyde in the cytosol. (2-naphthyl)methanol:NAD+ oxidoreductase (EC 1.1.1.1), encoded by KDHFCO_12640.
- H+ + NADH + Chloral hydrate → H2O + NAD + Trichloroethanol in the cytosol. Trichloroethanol:NAD+ oxidoreductase (EC 1.1.1.1), encoded by KDHFCO_12640.
- H+ + NADH + Aldophosphamide ⇌ NAD + Alcophosphamide in the cytosol. alcophosphamide:NAD+ oxidoreductase (EC 1.1.1.1), encoded by KDHFCO_12640.
- NAD + 2-Phenyl-1,3-propanediol monocarbamate ⇌ H+ + NADH + 3-Carbamoyl-2-phenylpropionaldehyde in the cytosol. 2-phenyl-1,3-propanediol monocarbamate:NAD+ oxidoreductase (EC 1.1.1.1), encoded by KDHFCO_12640.
- NAD + 4-Hydroxy-5-phenyltetrahydro-1,3-oxazin-2-one ⇌ H+ + NADH + 5-Phenyl-1,3-oxazinane-2,4-dione in the cytosol. 4-hydroxy-5-phenyltetrahydro-1,3-oxazin-2-one:NAD+ oxidoreductase (EC 1.1.1.1), encoded by KDHFCO_12640.
- NAD + trans-3-Chloro-2-propene-1-ol ⇌ H+ + NADH + 3-Chloroallyl aldehyde in the cytosol. trans-3-Chloro-2-propene-1-ol:NAD+ oxidoreductase (EC 1.1.1.1), encoded by KDHFCO_12640.
- NAD + cis-3-Chloro-2-propene-1-ol ⇌ H+ + NADH + cis-3-Chloroallyl aldehyde in the cytosol. cis-3-Chloro-2-propene-1-ol:NAD+ oxidoreductase (EC 1.1.1.1), encoded by KDHFCO_12640.

Genes: KDHFCO_12640, KDHFCO_01455, KDHFCO_01865, KDHFCO_06540, KDHFCO_10675